# Triacylglycerol Degradation TG(16:0/20:0/18:3(9Z,12Z,15Z)) (SMP0012558, PW013421)

Organism: Arabidopsis thaliana
Category: Metabolite Pathway / Metabolic

## Summary
In higher plants, the primary seed storage reserve is triacylglycerol rather than carbohydrates. Thus, triacylglycerol degradation is an important pathway from which plants obtain energy for growth. First, triacylglycerol lipase, an enzyme localized to the oil body (storage vacuole) membrane, catalyzes the conversion of a triglyceride into a 1,2-diglyceride. Second, the predicted enzyme diglyceride lipase (coloured orange in the image) is theorized to catalyze the conversion of a 1,2-diglyceride iinto a 2-acylglycerol. Third, a 2-acylglycerol is spontaneously converted into a 1-monoglyceride. Fourth, acylhydrolase catalyzes the conversion of a 1-monoglyceride into glycerol. Fifth, glycerol kinase catalyzes the conversion of glycerol into glycerol 3-phosphate. Sixth, glycerol-3-phosphate dehydrogenase (coloured dark green in the image), localized to the mitochondrial inner membrane, catalyzes the conversion of glycerol 3-phosphate into glycerone phosphate.

## Proteins
glycerol kinase (NHO1, Q9M8L4); acylhydrolase (DSEL, O49523); glycerol 3-phosphate transporter (?, Z0Z000); glycerol-3-phosphate dehydrogenase (SDP6, Q9SS48); diglyceride lipase (?, Z0Z000); triacylglycerol lipase (SDP1, Q9LZA6)

## Metabolites
Adenosine diphosphate; Adenosine triphosphate; Alpha-Linolenic acid; Arachidic acid; DG(16:0/20:0/0:0); Glycerol; Glycerol 3-phosphate; Glycerone phosphate; Hydrogen Ion; MG(0:0/20:0/0:0); MG(20:0/0:0/0:0); Palmitic acid; TG(16:0/20:0/18:3(9Z,12Z,15Z)); Water; an electron-transfer quinone; electron-transfer quinol

## Reactions and transport
1. Water + TG(16:0/20:0/18:3(9Z,12Z,15Z)) => DG(16:0/20:0/0:0) + Alpha-Linolenic acid + Hydrogen Ion; catalysed by triacylglycerol lipase (SDP1); EC 3.1.1.3
2. Water + DG(16:0/20:0/0:0) => MG(0:0/20:0/0:0) + Palmitic acid + Hydrogen Ion; catalysed by diglyceride lipase (?); EC 3.1.1.34/3.1.1.79
3. MG(0:0/20:0/0:0) => MG(20:0/0:0/0:0); spontaneous
4. Water + MG(20:0/0:0/0:0) => Glycerol + Arachidic acid + Hydrogen Ion; catalysed by acylhydrolase (DSEL); EC 3.1.1.23
5. Glycerol + Adenosine triphosphate <=> Adenosine diphosphate + Hydrogen Ion + Glycerol 3-phosphate; catalysed by glycerol kinase (NHO1); EC 2.7.1.30
6. Transport: Glycerol 3-phosphate [Cytosol] => Glycerol 3-phosphate [Mitochondrial Inner Membrane]; transporter: glycerol 3-phosphate transporter (?)
7. Glycerol 3-phosphate + an electron-transfer quinone => Glycerone phosphate + electron-transfer quinol; catalysed by glycerol-3-phosphate dehydrogenase (SDP6); EC 1.1.5.3

## Linked pathways
diacylglycerol and triacylglycerol biosynthesis via TG(16:0/20:0/18:3(9Z,12Z,15Z))

## References
PMID 22303259, PMID 21477884, PMID 14756771, PMID 12586344, PMID 11130712, PMID 27862469, PMID 11130713